Pathway: Fatty acid metabolism - Paraclostridium sordellii
KEGG pathway psor01212
Organism: Paraclostridium sordellii (Prokaryotes > Bacteria > Clostridia > Paraclostridium)
Projected from a reference pathway through KEGG orthologs, so not all of it need apply to this organism.
Only part of this genome's gene assignments is listed here.
Class: Pathway map

[Fatty acid biosynthesis, elongation (module M00083, complete in this genome)]
(1) Acetyl-[acyl-carrier protein] + Malonyl-[acyl-carrier protein] => Acetoacetyl-[acp]. Acetyl-[acyl-carrier protein] + Malonyl-[acyl-carrier protein] <=> Acetoacetyl-[acp] + CO2 + Acyl-carrier protein (R04355, EC 2.3.1.179). Catalysed by 3-oxoacyl-[acyl-carrier-protein] synthase II: RSJ16_14605.
(2) Acetoacetyl-[acp] => (3R)-3-Hydroxybutanoyl-[acyl-carrier protein]. (3R)-3-Hydroxybutanoyl-[acyl-carrier protein] + NADP+ <=> Acetoacetyl-[acp] + NADPH + H+ (R04533, EC 1.1.1.100). Catalysed by 3-oxoacyl-[acyl-carrier protein] reductase: RSJ16_10600, RSJ16_11245, RSJ16_11610, RSJ16_14615.
(3) (3R)-3-Hydroxybutanoyl-[acyl-carrier protein] => But-2-enoyl-[acyl-carrier protein]. (3R)-3-Hydroxybutanoyl-[acyl-carrier protein] <=> But-2-enoyl-[acyl-carrier protein] + H2O (R04428, EC 4.2.1.59). Catalysed by 3-hydroxyacyl-[acyl-carrier-protein] dehydratase: RSJ16_16850.
(4) But-2-enoyl-[acyl-carrier protein] => Butyryl-[acp]. Butyryl-[acp] + NAD+ <=> But-2-enoyl-[acyl-carrier protein] + NADH + H+ (R04429, EC 1.3.1.9). Catalysed by enoyl-[acyl-carrier protein] reductase II: RSJ16_14625.
(5) Butyryl-[acp] + Malonyl-[acyl-carrier protein] => 3-Oxohexanoyl-[acp]. Butyryl-[acp] + Malonyl-[acyl-carrier protein] <=> 3-Oxohexanoyl-[acp] + CO2 + Acyl-carrier protein (R04952, EC 2.3.1.179). Catalysed by 3-oxoacyl-[acyl-carrier-protein] synthase II: RSJ16_14605.
(6) 3-Oxohexanoyl-[acp] => (3R)-3-Hydroxyhexanoyl-[acyl-carrier protein]. (3R)-3-Hydroxyhexanoyl-[acyl-carrier protein] + NADP+ <=> 3-Oxohexanoyl-[acp] + NADPH + H+ (R04953, EC 1.1.1.100). Catalysed by 3-oxoacyl-[acyl-carrier protein] reductase: RSJ16_10600, RSJ16_11245, RSJ16_11610, RSJ16_14615.
(7) (3R)-3-Hydroxyhexanoyl-[acyl-carrier protein] => trans-Hex-2-enoyl-[acp]. (3R)-3-Hydroxyhexanoyl-[acyl-carrier protein] <=> trans-Hex-2-enoyl-[acp] + H2O (R04954, EC 4.2.1.59). Catalysed by 3-hydroxyacyl-[acyl-carrier-protein] dehydratase: RSJ16_16850.
(8) trans-Hex-2-enoyl-[acp] => Hexanoyl-[acp]. Hexanoyl-[acp] + NAD+ <=> trans-Hex-2-enoyl-[acp] + NADH + H+ (R04955, EC 1.3.1.9). Catalysed by enoyl-[acyl-carrier protein] reductase II: RSJ16_14625.
(9) Hexanoyl-[acp] + Malonyl-[acyl-carrier protein] => 3-Oxooctanoyl-[acp]. Hexanoyl-[acp] + Malonyl-[acyl-carrier protein] <=> 3-Oxooctanoyl-[acp] + CO2 + Acyl-carrier protein (R04957, EC 2.3.1.179). Catalysed by 3-oxoacyl-[acyl-carrier-protein] synthase II: RSJ16_14605.
(10) 3-Oxooctanoyl-[acp] => (3R)-3-Hydroxyoctanoyl-[acyl-carrier protein]. (3R)-3-Hydroxyoctanoyl-[acyl-carrier protein] + NADP+ <=> 3-Oxooctanoyl-[acp] + NADPH + H+ (R04536, EC 1.1.1.100). Catalysed by 3-oxoacyl-[acyl-carrier protein] reductase: RSJ16_10600, RSJ16_11245, RSJ16_11610, RSJ16_14615.
(11) (3R)-3-Hydroxyoctanoyl-[acyl-carrier protein] => trans-Oct-2-enoyl-[acp]. (3R)-3-Hydroxyoctanoyl-[acyl-carrier protein] <=> trans-Oct-2-enoyl-[acp] + H2O (R04537, EC 4.2.1.59). Catalysed by 3-hydroxyacyl-[acyl-carrier-protein] dehydratase: RSJ16_16850.
(12) trans-Oct-2-enoyl-[acp] => Octanoyl-[acp]. Octanoyl-[acp] + NAD+ <=> trans-Oct-2-enoyl-[acp] + NADH + H+ (R04958, EC 1.3.1.9). Catalysed by enoyl-[acyl-carrier protein] reductase II: RSJ16_14625.
(13) Octanoyl-[acp] + Malonyl-[acyl-carrier protein] => 3-Oxodecanoyl-[acp]. Octanoyl-[acp] + Malonyl-[acyl-carrier protein] <=> 3-Oxodecanoyl-[acp] + CO2 + Acyl-carrier protein (R04960, EC 2.3.1.179). Catalysed by 3-oxoacyl-[acyl-carrier-protein] synthase II: RSJ16_14605.
(14) 3-Oxodecanoyl-[acp] => (3R)-3-Hydroxydecanoyl-[acyl-carrier protein]. (3R)-3-Hydroxydecanoyl-[acyl-carrier protein] + NADP+ <=> 3-Oxodecanoyl-[acp] + NADPH (R04534, EC 1.1.1.100). Catalysed by 3-oxoacyl-[acyl-carrier protein] reductase: RSJ16_10600, RSJ16_11245, RSJ16_11610, RSJ16_14615.
(15) (3R)-3-Hydroxydecanoyl-[acyl-carrier protein] => trans-Dec-2-enoyl-[acp]. (3R)-3-Hydroxydecanoyl-[acyl-carrier protein] <=> trans-Dec-2-enoyl-[acp] + H2O (R04535, EC 4.2.1.59). Catalysed by 3-hydroxyacyl-[acyl-carrier-protein] dehydratase: RSJ16_16850.
(16) trans-Dec-2-enoyl-[acp] => Decanoyl-[acp]. Decanoyl-[acp] + NAD+ <=> trans-Dec-2-enoyl-[acp] + NADH + H+ (R04961, EC 1.3.1.9). Catalysed by enoyl-[acyl-carrier protein] reductase II: RSJ16_14625.
(17) Decanoyl-[acp] + Malonyl-[acyl-carrier protein] => 3-Oxododecanoyl-[acp]. Decanoyl-[acp] + Malonyl-[acyl-carrier protein] <=> 3-Oxododecanoyl-[acp] + CO2 + Acyl-carrier protein (R04963, EC 2.3.1.179). Catalysed by 3-oxoacyl-[acyl-carrier-protein] synthase II: RSJ16_14605.
(18) 3-Oxododecanoyl-[acp] => (3R)-3-Hydroxydodecanoyl-[acyl-carrier protein]. (3R)-3-Hydroxydodecanoyl-[acyl-carrier protein] + NADP+ <=> 3-Oxododecanoyl-[acp] + NADPH + H+ (R04964, EC 1.1.1.100). Catalysed by 3-oxoacyl-[acyl-carrier protein] reductase: RSJ16_10600, RSJ16_11245, RSJ16_11610, RSJ16_14615.
(19) (3R)-3-Hydroxydodecanoyl-[acyl-carrier protein] => trans-Dodec-2-enoyl-[acp]. (3R)-3-Hydroxydodecanoyl-[acyl-carrier protein] <=> trans-Dodec-2-enoyl-[acp] + H2O (R04965, EC 4.2.1.59). Catalysed by 3-hydroxyacyl-[acyl-carrier-protein] dehydratase: RSJ16_16850.
(20) trans-Dodec-2-enoyl-[acp] => Dodecanoyl-[acyl-carrier protein]. Dodecanoyl-[acyl-carrier protein] + NAD+ <=> trans-Dodec-2-enoyl-[acp] + NADH + H+ (R04724, EC 1.3.1.9). Catalysed by enoyl-[acyl-carrier protein] reductase II: RSJ16_14625.
(21) Dodecanoyl-[acyl-carrier protein] + Malonyl-[acyl-carrier protein] => 3-Oxotetradecanoyl-[acp]. Dodecanoyl-[acyl-carrier protein] + Malonyl-[acyl-carrier protein] <=> 3-Oxotetradecanoyl-[acp] + CO2 + Acyl-carrier protein (R04726, EC 2.3.1.179). Catalysed by 3-oxoacyl-[acyl-carrier-protein] synthase II: RSJ16_14605.
(22) 3-Oxotetradecanoyl-[acp] => (3R)-3-Hydroxytetradecanoyl-[acyl-carrier protein]. (3R)-3-Hydroxytetradecanoyl-[acyl-carrier protein] + NADP+ <=> 3-Oxotetradecanoyl-[acp] + NADPH + H+ (R04566, EC 1.1.1.100). Catalysed by 3-oxoacyl-[acyl-carrier protein] reductase: RSJ16_10600, RSJ16_11245, RSJ16_11610, RSJ16_14615.
(23) (3R)-3-Hydroxytetradecanoyl-[acyl-carrier protein] => trans-Tetradec-2-enoyl-[acp]. (3R)-3-Hydroxytetradecanoyl-[acyl-carrier protein] <=> trans-Tetradec-2-enoyl-[acp] + H2O (R04568, EC 4.2.1.59). Catalysed by 3-hydroxyacyl-[acyl-carrier-protein] dehydratase: RSJ16_16850.
(24) trans-Tetradec-2-enoyl-[acp] => Tetradecanoyl-[acp]. Tetradecanoyl-[acp] + NAD+ <=> trans-Tetradec-2-enoyl-[acp] + NADH + H+ (R04966, EC 1.3.1.9). Catalysed by enoyl-[acyl-carrier protein] reductase II: RSJ16_14625.
(25) Tetradecanoyl-[acp] + Malonyl-[acyl-carrier protein] => 3-Oxohexadecanoyl-[acp]. Tetradecanoyl-[acp] + Malonyl-[acyl-carrier protein] <=> 3-Oxohexadecanoyl-[acp] + CO2 + Acyl-carrier protein (R04968, EC 2.3.1.179). Catalysed by 3-oxoacyl-[acyl-carrier-protein] synthase II: RSJ16_14605.
(26) 3-Oxohexadecanoyl-[acp] => (3R)-3-Hydroxypalmitoyl-[acyl-carrier protein]. (3R)-3-Hydroxypalmitoyl-[acyl-carrier protein] + NADP+ <=> 3-Oxohexadecanoyl-[acp] + NADPH + H+ (R04543, EC 1.1.1.100). Catalysed by 3-oxoacyl-[acyl-carrier protein] reductase: RSJ16_10600, RSJ16_11245, RSJ16_11610, RSJ16_14615.
(27) (3R)-3-Hydroxypalmitoyl-[acyl-carrier protein] => trans-Hexadec-2-enoyl-[acp]. (3R)-3-Hydroxypalmitoyl-[acyl-carrier protein] <=> trans-Hexadec-2-enoyl-[acp] + H2O (R04544, EC 4.2.1.59). Catalysed by 3-hydroxyacyl-[acyl-carrier-protein] dehydratase: RSJ16_16850.
(28) trans-Hexadec-2-enoyl-[acp] => Hexadecanoyl-[acp]. Hexadecanoyl-[acp] + NAD+ <=> trans-Hexadec-2-enoyl-[acp] + NADH + H+ (R04969, EC 1.3.1.9). Catalysed by enoyl-[acyl-carrier protein] reductase II: RSJ16_14625.

[Fatty acid biosynthesis, initiation (module M00082, partly present)]
(1) Acetyl-CoA => Malonyl-CoA. ATP + Acetyl-CoA + HCO3- <=> ADP + Orthophosphate + Malonyl-CoA (R00742, EC 6.4.1.2). Catalysed by acetyl-CoA carboxylase, biotin carboxylase subunit: RSJ16_09555; acetyl-CoA carboxylase carboxyl transferase subunit alpha: RSJ16_09545; acetyl-CoA carboxylase carboxyl transferase subunit beta: RSJ16_09550.
(2) Malonyl-CoA => Malonyl-[acyl-carrier protein]. Malonyl-CoA + Acyl-carrier protein <=> CoA + Malonyl-[acyl-carrier protein] (R01626, EC 2.3.1.39). Catalysed by [acyl-carrier-protein] S-malonyltransferase: RSJ16_14620.
(3) From the substrate of step 1: Acetyl-CoA => Acetyl-[acyl-carrier protein]. Reaction R01624.
(4) Acetyl-[acyl-carrier protein] + Malonyl-[acyl-carrier protein] => Acetoacetyl-[acp]. Reaction R04355 (RSJ16_14605), as in step 1 of module M00083.
  Alternative to steps 3-4: Acetyl-CoA + Malonyl-[acyl-carrier protein] => Acetoacetyl-[acp]. Acetyl-CoA + Malonyl-[acyl-carrier protein] <=> Acetoacetyl-[acp] + CoA + CO2 (R10707, EC 2.3.1.180). Catalysed by 3-oxoacyl-[acyl-carrier-protein] synthase III: RSJ16_14630.

[Further reactions]
  Hexadecanoyl-[acp] => 3-Oxostearoyl-[acp]. Hexadecanoyl-[acp] + Malonyl-[acyl-carrier protein] <=> 3-Oxostearoyl-[acp] + Acyl-carrier protein + CO2 (R07762, EC 2.3.1.179). Catalysed by 3-oxoacyl-[acyl-carrier-protein] synthase II: RSJ16_14605.
  3-Oxostearoyl-[acp] => (3R)-3-Hydroxyoctadecanoyl-[acyl-carrier protein]. 3-Oxostearoyl-[acp] + NADPH + H+ <=> (3R)-3-Hydroxyoctadecanoyl-[acyl-carrier protein] + NADP+ (R07763, EC 1.1.1.100). Catalysed by 3-oxoacyl-[acyl-carrier protein] reductase: RSJ16_10600, RSJ16_11245, RSJ16_11610, RSJ16_14615.
  (3R)-3-Hydroxyoctadecanoyl-[acyl-carrier protein] => (2E)-Octadecenoyl-[acp]. (3R)-3-Hydroxyoctadecanoyl-[acyl-carrier protein] <=> (2E)-Octadecenoyl-[acp] + H2O (R07764, EC 2.3.1.-, 4.2.1.-). Catalysed by 3-hydroxyacyl-[acyl-carrier-protein] dehydratase: RSJ16_16850.
  (2E)-Octadecenoyl-[acp] => Octadecanoyl-[acyl-carrier protein]. (2E)-Octadecenoyl-[acp] + NADH + H+ <=> Octadecanoyl-[acyl-carrier protein] + NAD+ (R07765, EC 1.3.1.9). Catalysed by enoyl-[acyl-carrier protein] reductase II: RSJ16_14625.

[Modules complete in this genome]
  Fatty acid biosynthesis, elongation (M00083)
